MIT1002_gbf_genome_fbamodel_SEED_model (C-CoMP-STC/GEM-mit1002): genome-scale metabolic model of Alteromonas macleodii
File MIT1002.gbf_genome.fbamodel.sbml in the GitHub repository C-CoMP-STC/GEM-mit1002.

The model has 177 reactions, 324 metabolites and 52 genes. Metabolites by compartment: cytosol_0 224, extracellular_0 100.
The model file names no subsystems; reactions are grouped by the subsystem or pathway that their identifiers have in BiGG, VMH, KEGG or MetaCyc, so a group may be only a fragment of its pathway.

Subsystems (reactions, genes):
- Transport: 52, 8
- Exchange and demand reactions: 51, 0
- Reactions with no subsystem: 19, 9
- Fatty Acid Degradation: 9, 10
- Glycolysis / Gluconeogenesis: 9, 3
- Purine metabolism: 4, 4
- Methane metabolism: 3, 0
- Lysine degradation: 2, 1
- Porphyrin and chlorophyll metabolism: 2, 1
- Lysine biosynthesis: 2, 2
- Fatty acid biosynthesis: 2, 2
- Glycine, serine and threonine metabolism: 2, 2
- Pyruvate metabolism: 1, 3
- aerobic respiration I (cytochrome c): 1, 1
- Carbon fixation pathways in prokaryotes: 1, 1
- ATP biosynthesis: 1, 0
- (aminomethyl)phosphonate degradation: 1, 1
- Nitrogen metabolism: 1, 0
- Arginine and proline metabolism: 1, 0
- Streptomycin biosynthesis: 1, 1
- Amino sugar and nucleotide sugar metabolism: 1, 1
- Folate biosynthesis: 1, 2
- Phenylalanine, tyrosine and tryptophan biosynthesis: 1, 1
- Valine, leucine and isoleucine biosynthesis: 1, 0
- Tryptophan metabolism: 1, 0
- Sulfur metabolism: 1, 1
- Pantothenate and CoA biosynthesis: 1, 3
- Lipopolysaccharide biosynthesis: 1, 2
- 9-decynoate biosynthesis: 1, 2
- L-lysine degradation VII: 1, 0
- Pyrimidine metabolism: 1, 1
- iron reduction and absorption: 1, 0

Biomass reaction GramNegativeBiomass auto biomass: 0.154519 L-Phenylalanine + 0.00280616 Menaquinone 8 + 0.0250106 Bactoprenyl diphosphate + DNA replication + 0.017741 TTP + 0.0761465 L-Cysteine + 0.00280616 Ca2+ + 0.127801 L-Methionine + 0.00280616 FMN + 0.241799 L-Isoleucine + 0.00280616 Heme + 0.00280616 NAD + 0.0841036 CTP + 0.0143021 dCTP + 0.00280616 S-Adenosyl-L-methionine + 0.00280616 FAD + 0.00280616 Pyridoxal phosphate + 0.017741 dATP + 40.1102 ATP + 0.219088 L-Glutamine + 0.00280616 NADP + 0.00280616 ACP + 0.375389 L-Leucine + 0.00280616 Siroheme + 0.00280616 Riboflavin + 0.00280616 Spermidine + 0.00280616 Fe2+ + 0.120677 L-Tyrosine + 0.285438 L-Lysine + 0.00280616 TPP + 0.246697 L-Arginine + 0.427934 L-Alanine + 0.00280616 Putrescine + 0.0472019 L-Tryptophan + 0.0792636 L-Histidine + RNA transcription + 0.179456 L-Serine + 0.219088 L-Glutamate + 0.00280616 Tetrahydrofolate + 0.50987 Glycine + 0.00280616 Zn2+ + 0.0311453 Stearoylcardiolipin (B. subtilis) + 0.352233 L-Valine + 0.0908319 UTP + 0.00280616 Mg + 0.00280616 fe3 + Protein biosynthesis + 0.0311453 phosphatidylethanolamine dioctadecanoyl + 0.00280616 Cl- + 0.0250106 core oligosaccharide lipid A + 0.00280616 Calomide + 0.184355 L-Proline + 0.00280616 10-Formyltetrahydrofolate + 0.00280616 CoA + 0.00280616 Mn2+ + 0.00280616 K+ + 0.200831 L-Asparagine + 0.200831 L-Aspartate + 0.0250106 Peptidoglycan polymer (n subunits) + 0.00280616 Cu2+ + 0.00280616 5-Methyltetrahydrofolate + 0.00280616 GSH + 0.00280616 Sulfate + 0.211073 L-Threonine + 0.00280616 Ubiquinone-8 + 0.00280616 2-Demethylmenaquinone 8 + 0.00280616 Co2+ + 0.00280616 BIOT + 0.0143021 dGTP + 0.00280616 UDP-N-acetylglucosamine + 0.0311453 Phosphatidylglycerol dioctadecanoyl + 0.135407 GTP + 35.5403 H2O => 0.00280616 Cobinamide + 0.00280616 apo-ACP + 0.00280616 Dimethylbenzimidazole + 40 H+ + 40 ADP + 0.484604 PPi + Biomass + 0.0250106 Peptidoglycan polymer (n-1 subunits) + 39.9972 Phosphate